One subsystem of SRR9206313.asm1 (Gibbons-Lab/2021_microbiome_course_data), a genome-scale metabolic model of an organism or community that the file does not name: 3 reactions and 4 genes.
The model file names no subsystems; reactions are grouped by the subsystem or pathway that their identifiers have in BiGG, VMH, KEGG or MetaCyc, so a group may be only a fragment of its pathway.

1. FNRR3
   Oxidized ferredoxin + Hydrogen -> Reduced ferredoxin + 2 H+  (cytosol)
   Genes: k141_27_28 or k141_99_141

2. NADH dehydrogenase (ubiquinone-8 & 3.5 protons), EC 1.6.5.3
   4.5 H+ [cytosol] + Nicotinamide adenine dinucleotide - reduced [cytosol] + Ubiquinone-8 [cytosol] -> 3.5 H+ [extracellular space] + Nicotinamide adenine dinucleotide [cytosol] + Ubiquinol-8 [cytosol]
   Genes: k141_99_140 and k141_99_141 and k141_99_142

3. Succinyl-coA reductase (NADPH), EC 1.2.1.76
   H+ + Nicotinamide adenine dinucleotide phosphate - reduced + Succinyl-CoA <-> Coenzyme A + Nicotinamide adenine dinucleotide phosphate + Succinic semialdehyde  (cytosol)

Genes: k141_27_28, k141_99_141, k141_99_140, k141_99_142

Subsystem: Oxidoreduction of electron transfer metabolites